76123.5 (emmamglass/PATHGENN): Pantothenate and CoA biosynthesis
Organism: Hoylesella enoeca
9 reactions and 6 genes.
The model file names no subsystems; reactions are grouped by the subsystem or pathway that their identifiers have in BiGG, VMH, KEGG or MetaCyc, so a group may be only a fragment of its pathway.
Gene identifiers with a prefix, such as peo:AS203_06715, appear to be sequence matches in KEGG and can belong to other species.

- 3-Methyl-2-oxobutanoate + H2O + 5-10-Methylenetetrahydrofolate <-> 2-Dehydropantoate + Tetrahydrofolate in the cytosol. 3-CH3-2-OXOBUTANOATE-OH-CH3-XFER-RXN (EC 2.1.2.11), encoded by peo:AS203_06715.
- Pantetheine + ATP <-> Phosphopantetheine + ADP + H+ in the cytosol. ATP:pantothenate 4'-phosphotransferase (EC 2.7.1.33, 2.7.1.34), encoded by peo:AS203_01615.
- Phosphopantetheine + ATP -> Dephospho-CoA + PPi in the cytosol. Pantetheine-Phosphate Adenylyltransferase (EC 2.7.7.3), encoded by peo:AS203_12010.
- ATP + Dephospho-CoA -> ADP + CoA + H+ in the cytosol. Dephospho-Coa Kinase (EC 2.7.1.24), encoded by pdt:Prede_1602 or peo:AS203_03260.
- N-Pantothenoylcysteine + ATP <-> ADP + H+ + (R)-4'-Phosphopantothenoyl-L-cysteine in the cytosol. ATP:pantothenate 4'-phosphotransferase (EC 2.7.1.33), encoded by peo:AS203_01615.
- (R)-4'-Phosphopantothenoyl-L-cysteine + H+ -> CO2 + Phosphopantetheine in the cytosol. N-[(R)-4'-Phosphopantothenoyl]-L-cysteine carboxy-lyase (EC 4.1.1.36), encoded by peo:AS203_05650.
- H2O [cytosol] + ATP [cytosol] + PAN [extracellular] -> ADP [cytosol] + Phosphate [cytosol] + H+ [cytosol] + PAN [cytosol]. ATP:pantothenate 4-phosphotransferase, no gene assigned.
- ATP + PAN <-> ADP + H+ + 4-phosphopantothenate in the cytosol. ATP:pantothenate 4'-phosphotransferase (EC 2.7.1.33), encoded by peo:AS203_01615.
- 4-phosphopantothenate + CTP + L-Cysteine -> PPi + CMP + 2 H+ + (R)-4'-Phosphopantothenoyl-L-cysteine in the cytosol. (R)-4'-Phosphopantothenate:L-Cysteine Ligase (EC 6.3.2.5), encoded by peo:AS203_05650.